One subsystem of MG1363_20190628 (pcLactis), a genome-scale metabolic model of Lactococcus cremoris subsp. cremoris MG1363: 52 reactions and 44 genes.

reaction | equation | compartment | EC | gene rule | PMID
CPS synthase complex LLA specific | dTDP 6 deoxy L mannose + 4 H2O + UDPgalactose + 2 UDPglucose <-> 5 H + 2 UDP + Polysaccharide units Lactis specific + UMP + dTDP | cytosol | - | - | -
nh4 Dissociation | H + Ammonia -> Ammonium | cytosol | - | - | -
phosphomevalonate kinase | ATP + R 5 Phosphomevalonate -> ADP + R 5 Diphosphomevalonate | cytosol | 2.7.4.2 | llmg_0427 | -
Pyridoxal 5-phosphate phosphatase | H2O + Pyridoxal 5'-phosphate -> Phosphate + Pyridoxal | cytosol | 3.1.3.74 | llmg_0765 | -
Dihydroneopterin triphosphate pyrophosphatase | H2O + 2 Amino 4 hydroxy 6 erythro 1 2 3 trihydroxypropyl dihydropteridine triphosphate -> Dihydroneopterin monophosphate + H + Diphosphate | cytosol | 3.6.1.67 | nudH | -
Dihydroneopterin monophosphate dephosphorylase | Dihydroneopterin monophosphate + H2O -> 2 Amino 4 hydroxy 6 D erythro 1 2 3 trihydroxypropyl 7 8 dihydropteridine + Phosphate | cytosol | 3.6.1.- | nudH | -
homocysteine S methyltransferase | L-Homocysteine + S-Adenosyl-L-methionine -> H + L-Methionine + S-Adenosyl-L-homocysteine | cytosol | 2.1.1.10 | rsmH | -
NAD diphosphatase | H2O + NAD+ -> 2 H + NMN + AMP | cytosol | 3.6.1.9, 3.6.1.22 | ligA | -
Nucleoside-triphosphatase (ITP) | H2O + ITP -> Phosphate + H + IDP | cytosol | 3.6.1.5 | rsgA | -
Malonyl-CoA methyltransferase | Malonyl-CoA + S-Adenosyl-L-methionine -> Malonyl-CoA methyl ester + S-Adenosyl-L-homocysteine | cytosol | - | llmg_1629 | -
NTRARz | Reduced thioredoxin + Nitrate -> H2O + Nitrite + Oxidized thioredoxin | cytosol | - | ahpC | -
undecaprenyl diphosphatase | H2O + Undecaprenyl_diphosphate -> Phosphate + H + Undecaprenyl_phosphate | cytosol | - | - | -
Fatty acid enoyl isomerase FabM reaction | trans Tetradec 2 enoyl acyl carrier protein <-> cis Tetradec 2 enoyl acyl carrier protein | cytosol | - | - | -
Diadenylate cyclase | 2 ATP -> Cyclic diadenosine monophosphate + 2 Diphosphate | cytosol | - | dacA | -
unk 49 | 2 H2O + 2 Amino 4 hydroxy 6 erythro 1 2 3 trihydroxypropyl dihydropteridine triphosphate -> Diphosphate + Phosphate + 2 Amino 4 hydroxy 6 D erythro 1 2 3 trihydroxypropyl 7 8 dihydropteridine + H | cytosol | - | - | -
NAD nucleosidase | H2O + NAD+ -> Nicotinamide + H + ADPribose | cytosol | 3.2.2.5, 3.2.2.6, 3.5.1.- | - | -
Fatty acid enoyl isomerase FabM reaction | trans Hexadec 2 enoyl acyl carrier protein <-> cis Hexadec 2 enoyl acyl carrier protein | cytosol | - | - | -
Fatty acid enoyl isomerase FabM reaction 181 | trans Octadec 2 enoyl acyl carrier protein <-> cis Octadec 2 enoyl acyl carrier protein | cytosol | - | - | -
sucrose 6 phosphate hydrolase | H2O + Sucrose 6-phosphate -> Phosphate + Sucrose | cytosol | 3.1.3.24 | - | -
thiamine phosphate kinase | Thiamin_monophosphate + ATP <-> ADP + Thiamine_diphosphate | cytosol | 2.7.4.16 | - | -
UDPglucose 6 dehydrogenase | H2O + UDPglucose + 2 NAD+ <-> UDP D glucuronate + 3 H + 2 Nicotinamide adenine dinucleotide reduced | cytosol | 1.1.1.22 | ugd | -
4 carboxymuconolactone decarboxylase | 2 Carboxy 2 5 dihydro 5 oxofuran 2 acetate -> 5 Oxo 4 5 dihydrofuran 2 acetate + CO2 + H | cytosol | 4.1.1.44 | pcaC or llmg_0970 | -
Arsenate reductase (thioredoxin) | Reduced thioredoxin + Arsenate -> H2O + Arsenite + Oxidized thioredoxin | cytosol | 1.20.4.1, 1.20.4.4 | arsC | -
NADH oxidase H2O2 forming | O2 + H + Nicotinamide adenine dinucleotide reduced -> NAD+ + Hydrogen_peroxide | cytosol | 1.6.3.3, 1.6.3.1 | noxE or noxC | -
NADH peroxidase | H + Nicotinamide adenine dinucleotide reduced + Hydrogen_peroxide -> 2 H2O + NAD+ | cytosol | 1.11.1.1 | noxE | -
N hydroxyarylamine O acetyltransferase | Acetyl_CoA + N_Hydroxyarylamine -> Coenzyme_A + N_Acetoxyarylamine | cytosol | - | nhoA | -
NADH dehydrogenase Menaquinone 7 no proton | Menaquinone_7 + H + Nicotinamide adenine dinucleotide reduced -> NAD+ + Menaquinol_7 | cytosol | - | noxA or noxB | -
acetyl diaminopimelate deacetylase | H2O + N6 Acetyl LL 2 6 diaminoheptanedioate + H -> LL 2 6 Diaminoheptanedioate + Acetate | cytosol | - | llmg_0292 | -
diaminopimelate epimerase | LL 2 6 Diaminoheptanedioate <-> meso 2 6 Diaminoheptanedioate | cytosol | 5.1.1.7 | - | -
carbonate dehydratase HCO3 equilibration reaction | H2O + CO2 <-> H + Bicarbonate | cytosol | 4.2.1.1 | - | -
inorganic diphosphatase | H2O + Diphosphate -> H + 2 Phosphate | cytosol | 3.6.1.1 | ppa | -
Nucleoside-triphosphatase (CTP) | H2O + CTP -> Phosphate + H + CDP | cytosol | 3.6.1.5, 3.6.1.15 | rsgA | -
Nucleoside-triphosphatase (ATP) | H2O + ATP -> Phosphate + H + ADP | cytosol | 3.6.3.48, 3.6.3.19, 3.6.3.47, 3.6.3.18, 3.6.3.1, 3.6.1.8, 3.6.1.15, 3.6.1.5, 3.6.1.3, 3.6.3.11, 3.6.3.17, 3.6.3.10, 3.6.3.16, 3.6.3.12, 3.6.3.15, 3.6.3.14, 3.6.3.2, 3.6.3.46, 3.6.3.31, 3.6.3.24, 3.6.3.23, 3.6.3.20, 3.6.3.22, 3.6.3.21, 3.6.3.27, 3.6.3.26, 3.6.3.25, 3.6.3.30, 3.6.3.28, 3.6.3.3, 3.6.3.29, 3.6.3.33, 3.6.3.37, 3.6.3.32, 3.6.3.36, 3.6.3.35, 3.6.3.34, 3.6.3.4, 3.6.3.44, 3.6.3.39, 3.6.3.38, 3.6.3.43, 3.6.3.40, 3.6.3.42, 3.6.3.41, 3.6.3.9, 3.6.3.51, 3.6.3.50, 3.6.3.5, 3.6.3.49, 3.6.3.8, 3.6.3.53, 3.6.3.52, 3.6.3.54, 3.6.3.7, 3.6.3.6, 3.6.4.10, 3.6.4.2, 3.6.4.1, 3.6.4.13, 3.6.4.11, 3.6.4.12, 3.6.4.9, 3.6.4.4, 3.6.4.3, 3.6.4.8, 3.6.4.5, 3.6.4.7, 3.6.4.6 | rsgA | -
Nucleoside-triphosphatase (GTP) | H2O + GTP -> Phosphate + H + GDP | cytosol | 3.6.5.2, 3.6.1.15, 3.6.5.1, 3.6.1.5, 3.6.5.5, 3.6.5.4, 3.6.5.3, 3.6.5.6 | rsgA | -
ATP synthase three protons for one ATP | Phosphate [cytosol] + ADP [cytosol] + 3 H [extracellular space] <-> H2O [cytosol] + ATP [cytosol] + 2 H [cytosol] | several | - | atpA and atpH and atpC and atpD and atpG and atpE and atpB and atpF | -
alkaline phosphatase | H2O + Dihydroxyacetone_phosphate -> Phosphate + Dihydroxyacetone | cytosol | 3.1.3.2, 3.1.3.1 | apl | -
succinate dehydrogenase | Succinate + FAD <-> FADH2 + Fumarate | cytosol | 1.3.5.1 | llmg_0387 | -
4 amino 5 hydroxymethyl 2 methylpyrimidine synthetase | H2O + 5 amino 1 5 phospho D ribosyl imidazole -> Glycolaldehyde + Phosphate + 0.5 O2 + 4 Amino 5 hydroxymethyl 2 methylpyrimidine | cytosol | - | apbE or apbE | -
phosphatidic acid phosphatase | H2O + 0.01 phosphatidic acid Lactis specific -> 0.01 1 2 diacylglycerol lactis specific + Phosphate | cytosol | - | - | -
pyruvate oxidase | Pyruvate + Phosphate + H + O2 -> Acetyl_phosphate + CO2 + Hydrogen_peroxide | cytosol | - | poxL | -
ISC [4Fe-4S] Reduction | IscU with two bound [2Fe-2S] clusters + 2 H + FADH2 -> FAD + IscU with bound [4Fe-4S] cluster | cytosol | - | nifU | -
oxidative decarboxylation of acetolacate chemical | H + 0.5 O2 + S 2 Acetolactate -> CO2 + Diacetyl + H2O | cytosol | - | - | -
phosphoglucomutase | D Glucose 1 phosphate <-> D Glucose 6 phosphate | cytosol | 5.4.2.8, 5.4.2.5, 5.4.2.2 | glmM | -
Lipoate-ATP adenylate transferase | ATP + Lipoate -> Diphosphate + Lipoyl-AMP | cytosol | 6.3.1.20, 2.7.7.63 | lplL | -
Lipoyl-adenylate protein ligase | Lipoyl-AMP -> Lipoate (protein bound) + AMP | cytosol | - | lplL | -
phosphoglucosamine mutase | D Glucosamine 1 phosphate <-> D Glucosamine 6 phosphate | cytosol | 5.4.2.10 | glmM | -
xylose isomerase | D Xylose <-> D Xylulose | cytosol | 5.3.1.5 | xylA | -
yUMP synthetase | alpha D Ribose 5 phosphate + Uracil <-> H2O + Pseudouridine 5 phosphate | cytosol | - | rluD or rluB or rluE or rluA or truB or truA or llmg_2518 | -
Phosphatidylglycerol phosphate phosphatase Lactis specific | H2O + 0.01 Phosphatidylglycerophosphate lactis specific -> Phosphate + 0.01 Phospatidylglycerol Lactis specific | cytosol | - | - | -
chitinase intracellular | H2O + Chitin -> N-Acetyl-D-glucosamine | cytosol | - | chiC | -
NADH oxidase H2O forming | O2 + 2 H + 2 Nicotinamide adenine dinucleotide reduced -> 2 H2O + 2 NAD+ | cytosol | - | noxE or noxC | -
xylose isomerase | D-Glucose <-> D Fructose | cytosol | 5.3.1.5 | xylA | -

Subsystem: Other